AGORA2 Proteus mirabilis PR03: Reactions with no subsystem
Organism: Proteus mirabilis PR03
3 reactions and 1 gene.

1. S-Adenosyl-L-methionine: N-Acetyl-N6,N6,O-tridemethylpuromycin-5-phosphate N-methyltransferase
   S-Adenosyl-L-methionine + N-Acetyl-N6,N6,O-tridemethylpuromycin-5-phosphate <-> S-Adenosyl-L-homocysteine + H+ + N-Acetyl-N6,O-didemethylpuromycin-5-phosphate  (cytoplasm)
   Genes: WP_004248191.1

2. S-Adenosyl-L-methionine: N-Acetyl-N6,O-didemethylpuromycin-5-phosphate N-methyltransferase
   S-Adenosyl-L-methionine + N-Acetyl-N6,O-didemethylpuromycin-5-phosphate <-> S-Adenosyl-L-homocysteine + H+ + N-Acetyl-O-demethylpuromycin-5-phosphate  (cytoplasm)
   Genes: WP_004248191.1

3. bio1
   0.0079397 10-Formyltetrahydrofolate + 0.0079397 2-Demethylmenaquinone 8 + 0.0079397 5-Methyltetrahydrofolate + 0.0079397 acyl carrier protein + 0.0018061 Peptidoglycan polymer (n subunits) + 0.0079397 Adenosylcobalamin + 0.26756 L-alanine + 0.0079397 S-Adenosyl-L-methionine + 0.1934 L-arginine + 0.14833 L-asparagine + 0.14833 L-aspartate + 41.2914 ATP + 0.0079397 calcium(2+) + 0.0079397 Chloride + 0.0085871 cardiolipin (tetraoctadecanoyl, n-C18:0) + 0.0085871 cardiolipin (14-methyl-hexadecanoyl, anteiso-C17) + 0.0085871 cardiolipin (15-methyl-hexadecanoyl, iso-C17) + 0.0079397 CoA + 0.0079397 Co2+ + 0.025039 core oligosaccharide lipid A + 0.026124 CTP + 0.0079397 Cu2+ + 0.056954 L-cysteine + 0.016502 dATP + 0.010374 dCTP + 0.010374 dGTP + DNA replication + 0.016502 dTTP + 0.0079397 FAD + 0.0079397 Fe2+ + 0.0079397 Fe3+ + 0.261 L-glutamine + 0.261 L-glutamate + 0.40933 Glycine + 0.0079397 Reduced glutathione + 0.042403 GTP + 41.257 H+ + 0.081948 L-histidine + 0.27043 L-isoleucine + 0.0079397 potassium + 0.02504 KDO(2)-lipid IV(A) with laurate + 0.34746 L-leucine + 0.3237 L-lysine + 0.1135 L-methionine + 0.0079397 magnesium + 0.0079397 Mn2+ + 0.0079397 Menaquinone 8 + 0.0079397 NAD+ + 0.0079397 NADP+ + 0.0085871 phosphatidylethanolamine (dioctadecanoyl, n-C18:0) + 0.0085871 Phosphatidylethanolamine (14-methyl-hexadecanoyl, anteiso-C17) + 0.0085871 Phosphatidylethanolamine (15-methyl-hexadecanoyl, iso-C17) + 0.0085871 Phosphatidylglycerol (dioctadecanoyl, n-C18:0) + 0.0085871 Phosphatidylglycerol (14-methyl-hexadecanoyl, anteiso-C17) + 0.0085871 Phosphatidylglycerol (15-methyl-hexadecanoyl, iso-C17) + 0.17619 L-phenylalanine + 0.0079397 Protoheme + 0.16103 L-proline + Protein biosynthesis + 0.0079397 Putrescine + 0.0079397 Pyridoxal 5-phosphate + 0.0079397 Ubiquinone-8 + 0.0079397 Riboflavin + RNA transcription + 0.21675 L-serine + 0.0079397 Siroheme + 0.0079397 sulfate + 0.0079397 Spermidine + 0.0079397 5,6,7,8-Tetrahydrofolate + 0.0079397 Thiamine diphosphate + 0.18684 L-threonine + 0.054496 L-tryptophan + 0.11104 L-tyrosine + 0.0018061 Undecaprenyl diphosphate + 0.028225 UTP + 0.30772 L-valine + 0.0079397 Zinc -> 0.0072242 Peptidoglycan polymer (n-1 subunits) + 41.257 ADP + 0.0079397 apoprotein + Produced biomass + 0.0079397 Cobinamide + 0.0079397 5,6-Dimethylbenzimidazole + 45.354 H2O + 41.2491 phosphate + 0.1849 Diphosphate  (cytoplasm)